Organism: Mus musculus
Category: Metabolic

Summary
A triglyceride (TG, triacylglycerol, TAG, or triacylglyceride) is an ester derived from glycerol and three fatty acids. Triglycerides are the main constituents of body fat in humans and other animals, as well as vegetable fat. They are also present in the blood to enable the bidirectional transference of adipose fat and blood glucose from the liver, and are a major component of human skin oils (Wikipedia). De novo biosynthesis of triglycerides is also known as the phosphatidic acid pathway, and it is mainly associated with the liver and adipose tissue. All membrane-localized enzymes are coloured dark green in the image. First, dihydroxyacetone phosphate (or glycerone phosphate) from glycolysis is used by the cytosolic enzyme glycerol-3-phosphate dehydrogenase [NAD(+)] to synthesize sn-glycerol 3-phosphate. Second, the mitochondrial outer membrane enzyme glycerol-3-phosphate acyltransferase esterifies an acyl-group to the sn-1 position of sn-glycerol 3-phosphate to form 1-acyl-sn-glycerol 3-phosphate (lysophosphatidic acid or LPA). The next three steps are localized to the endoplasmic reticulum membrane. The enzyme 1-acyl-sn-glycerol-3-phosphate acyltransferase converts LPA into phosphatidic acid (1,2-diacyl-sn-glycerol 3-phosphate) by esterifying an acyl-group to the sn-2 position of the glycerol backbone. Next, magnesium-dependent phosphatidate phosphatase catalyzes the conversion of phosphatidic acid into diacylglycerol. Last, the enzyme diacylglycerol O-acyltransferase synthesizes triacylglycerol from diacylglycerol and a fatty acyl-CoA.

Steps
1. NADH + Dihydroxyacetone phosphate + Hydrogen Ion => NAD + Glycerol 3-phosphate; enzyme: Glycerol-3-phosphate dehydrogenase [NAD(+)], cytoplasmic (Gpd1)
2. Anteisoheneicosanoyl-CoA + Glycerol 3-phosphate => Coenzyme A + LPA(a-21:0/0:0); enzyme: Glycerol-3-phosphate acyltransferase 1, mitochondrial (Gpam)
3. Transport: LPA(a-21:0/0:0) [Mitochondrial Outer Membrane] => LPA(a-21:0/0:0) [Endoplasmic Reticulum Membrane]
4. Anteisoheneicosanoyl-CoA + LPA(a-21:0/0:0) => Coenzyme A + PA(a-21:0/a-21:0); enzyme: 1-acyl-sn-glycerol-3-phosphate acyltransferase beta (Agpat2)
5. Water + PA(a-21:0/a-21:0) => DG(a-21:0/a-21:0/0:0) + Phosphate; enzyme: Phosphatidate phosphatase LPIN1 (Lpin1)
6. Anteisoheneicosanoyl-CoA + DG(a-21:0/a-21:0/0:0) => Coenzyme A + TG(a-21:0/a-21:0/a-21:0); enzyme: Diacylglycerol O-acyltransferase 1 (Dgat1)

Linked pathways
Glycolysis via Dihydroxyacetone phosphate

Proteins
Diacylglycerol O-acyltransferase 1 (Dgat1, Q9Z2A7); Glycerol-3-phosphate acyltransferase 1, mitochondrial (Gpam, Q61586); Phosphatidate phosphatase LPIN1 (Lpin1, Q91ZP3); 1-acyl-sn-glycerol-3-phosphate acyltransferase beta (Agpat2, Q8K3K7); Glycerol-3-phosphate dehydrogenase [NAD(+)], cytoplasmic (Gpd1, P13707)

Metabolites
Anteisoheneicosanoyl-CoA; Coenzyme A; DG(a-21:0/a-21:0/0:0); Dihydroxyacetone phosphate; Glycerol 3-phosphate; Hydrogen Ion; LPA(a-21:0/0:0); NAD; NADH; PA(a-21:0/a-21:0); Phosphate; TG(a-21:0/a-21:0/a-21:0); Water

Pathway: De Novo Triacylglycerol Biosynthesis TG(a-21:0/a-21:0/a-21:0) (SMP0103249, PW104289)